guanosine ribonucleotides de novo biosynthesis in an organism or community that the file does not name
Subsystem of filtered-Reactions.tbl (DriesClose/Validation-PaRMMoSaHN), a genome-scale metabolic model of an organism or community that the file does not name. It holds 7 reactions and 3 genes.

1. IMP:NAD+ oxidoreductase, EC 1.1.1.205, 1.2.1.14
   H2O + NAD + IMP ⇌ H+ + NADH + XMP  (cytosol)
   Genes: KDHFCO_01205

2. Xanthosine-5'-phosphate:ammonia ligase (AMP-forming), EC 6.3.5.2, 6.3.4.1
   ATP + NH3 + XMP → PPi + 3 H+ + AMP + GMP  (cytosol)
   Genes: KDHFCO_05285

3. ATP:GMP phosphotransferase, EC 2.7.4.8
   H+ + ATP + GMP ⇌ ADP + GDP  (cytosol)
   Genes: KDHFCO_11165

4. Xanthosine-5'-phosphate:L-glutamine amido-ligase (AMP-forming), EC 6.3.5.2, 6.3.4.1
   H2O + ATP + L-Glutamine + XMP → PPi + 3 H+ + L-Glutamate + AMP + GMP  (cytosol)
   Genes: KDHFCO_05285

5. ATP:(d)GMP phosphotransferase, EC 2.7.4.8
   H+ + ATP + dGMP ⇌ ADP + dGDP  (cytosol)
   Genes: KDHFCO_11165

6. 6-thioinosine 5'-monophosphate:NAD+ oxidoreductase, EC 1.1.1.205, 1.2.1.14
   H2O + NAD + 6-Thioinosine 5'-monophosphate ⇌ H+ + NADH + 6-Thioxanthine 5'-monophosphate  (cytosol)
   Genes: KDHFCO_01205

7. 6-thioxanthine 5'-monophosphate:L-glutamine amido-ligase (AMP-forming), EC 6.3.5.2, 6.3.4.1
   H2O + ATP + L-Glutamine + 6-Thioxanthine 5'-monophosphate → PPi + 3 H+ + L-Glutamate + AMP + 6-Thioguanosine monophosphate  (cytosol)
   Genes: KDHFCO_05285